Sulfur metabolism in Nocardia donostiensis
Subsystem of 1538463.5 (emmamglass/ProbioticsAndWomensHealth), a genome-scale metabolic model of Nocardia donostiensis. It holds 10 reactions and 19 genes.
The model file names no subsystems; reactions are grouped by the subsystem or pathway that their identifiers have in BiGG, VMH, KEGG or MetaCyc, so a group may be only a fragment of its pathway.
The model names genes by KEGG entries, such as noz:DMB37_09255. These are probably homologs, not this organism's own genes.

1. 3'-Phospho-5'-Adenylyl Sulfate 3'-Phosphohydrolase, EC 3.1.3.7
   3-phosphoadenylylsulfate + H2O => APS + Phosphate  (cytosol)
   Genes: noz:DMB37_09255

2. Phosphoadenylyl-Sulfate Reductase (Thioredoxin), EC 1.8.4.8
   3-phosphoadenylylsulfate + trdrd <=> Adenosine 3-5-bisphosphate + H+ + Sulfite + trdox  (cytosol)
   Genes: ncy:NOCYR_1486

3. alkanesulfonate, reduced-FMN:oxygen oxidoreductase, EC 1.14.14.5
   Alkanesulfonate + O2 + FMNH2 <=> RCHO + H2O + FMN + Sulfite  (cytosol)
   Genes: toq:HCG51_03675 or mdx:BTO20_15155 or ret:RHE_PB00125 or meti:DK427_08885 or pam:PANA_1376 or pow:IJ21_42680 or ntp:CRH09_01995

4. thiosulfate:cyanide sulfurtranserase, EC 2.8.1.1
   HCN + H2S2O3 <=> Thiocyanate + H+ + Sulfite  (cytosol)
   Genes: rop:ROP_30000 or noz:DMB37_26900 or nfa:NFA_5940 or noz:DMB37_26700

5. Sulfite Reductase (Ferredoxin), EC 1.8.7.1
   6 H+ + Sulfite + 6 Reducedferredoxin <=> 3 H2O + H2S + 6 Oxidizedferredoxin  (cytosol)
   Genes: nbr:O3I_009520

6. hydrogen-sulfide:flavocytochrome c oxidoreductase, EC 1.8.2.3
   2 Cytochrome c3+ + H2S <=> S + H+ + 2 Cytochrome c2+  (cytosol)
   Genes: fer:FNB15_14540

7. Sulfite:ferricytochrome-c oxidoreductase, EC 1.8.2.1
   H2O + Sulfite + 2 Cytochrome c3+ <=> Sulfate + 3 H+ + 2 Cytochrome c2+  (cytosol)
   Genes: muz:H4N58_11415

8. Sulfite oxidase, EC 1.8.3.1
   H2O + O2 + Sulfite => H2O2 + Sulfate + H+  (cytosol)
   Genes: kuy:FY550_00515

9. Methanesulfonate,Nadh:Oxygen Oxidoreductase, EC 1.14.13.111
   methanesulfonate + NADH + O2 + H+ => H2O + NAD + Formaldehyde + Sulfite  (cytosol)
   Genes: nfr:ERS450000_00316 or nfr:ERS450000_00317

10. L-Homocysteine Hydrogen-Sulfide-Lyase (Deaminating; 2-Oxobutanoate-Forming), EC 4.4.1.2
   H2O + Homocysteine => NH3 + H+ + 2-Oxobutyrate + H2S  (cytosol)